Lysine biosynthesis in Ligilactobacillus ruminis DPC 6832
Subsystem of Lactobacillus ruminis DPC 6832 (Tjmoutinho/Lactobacillus), a genome-scale metabolic model of Ligilactobacillus ruminis DPC 6832. It holds 6 reactions and 3 genes.
The model file names no subsystems; reactions are grouped by the subsystem or pathway that their identifiers have in BiGG, VMH, KEGG or MetaCyc, so a group may be only a fragment of its pathway.

1. N6-Acetyl-LL-2,6-diaminoheptanedioate amidohydrolase, EC 3.5.1.47
   H2O + N-acetyl-LL-2,6-diaminopimelate <-> Acetate + LL-2,6-Diaminopimelate  (cytosol)
   Genes: 1402208_._3_._peg_._966

2. LL-2,6-Diaminoheptanedioate 2-epimerase, EC 5.1.1.7
   LL-2,6-Diaminopimelate <-> meso-2,6-Diaminopimelate  (cytosol)
   Genes: 1402208_._3_._peg_._1198

3. UDP-N-acetylmuramoyl-L-alanyl-D-glutamate:(L)-meso-2,6-diaminoheptanedioate gamma-ligase (ADP-forming), EC 6.3.2.13
   ATP + meso-2,6-Diaminopimelate + UDP-N-acetylmuramoyl-L-alanyl-D-glutamate -> ADP + Phosphate + H+ + UDP-N-acetylmuramoyl-L-alanyl-D-gamma-glutamyl-meso-2-6-diaminopimelate  (cytosol)

4. UDP-N-acetylmuramoyl-L-alanyl-D-glutamyl-meso-2,6-diaminoheptanedioate:D-alanyl-D-alanine ligase(ADP-forming), EC 6.3.2.10, 6.3.2.15
   ATP + Ala-Ala + UDP-N-acetylmuramoyl-L-alanyl-D-gamma-glutamyl-meso-2-6-diaminopimelate -> ADP + Phosphate + H+ + UDP-N-acetylmuramoyl-L-alanyl-D-glutamyl-6-carboxy-L-lysyl-D-alanyl- D-alanine  (cytosol)

5. rxn03012, EC 3.5.99.-
   L-2-Amino-6-oxopimelate -> H2O + H+ + tetrahydrodipicolinate  (cytosol)

6. Acetyl-CoA:L-2,3,4,5-tetrahydrodipicolinate N2-acetyltransferase, EC 2.3.1.89
   H2O + Acetyl-CoA + tetrahydrodipicolinate <-> CoA + L-2-Acetamido-6-oxopimelate  (cytosol)
   Genes: 1402208_._3_._peg_._967

Genes: 1402208_._3_._peg_._967, 1402208_._3_._peg_._1198, 1402208_._3_._peg_._966